# Fluorobenzoate degradation - Streptomyces sp. CdTB01
KEGG pathway scx00364
Organism: Streptomyces sp. CdTB01 (Prokaryotes > Bacteria > Actinomycetota > Streptomyces)
The steps and any description are KEGG's general ones. This genome's genes are matched to them by orthology.
Class: Metabolism > Xenobiotics biodegradation and metabolism

[Reactions]
2-Bromomaleylacetate => 2-Maleylacetate. 2-Bromomaleylacetate + NADH + H+ <=> 2-Maleylacetate + NAD+ + Bromide (R07781, EC 1.3.1.32). Catalysed by maleylacetate reductase: AS200_08360.
Bromoxynil => 3,5-Dibromo-4-hydroxybenzamide. Bromoxynil + H2O <=> 3,5-Dibromo-4-hydroxybenzamide (R07780, EC 4.2.1.84). Catalysed by nitrile hydratase subunit alpha: AS200_27805; nitrile hydratase subunit beta: AS200_27795.
